G2R14 (sirno/niche_expansion_data): Amino Acid Metabolism
Organism: an organism or community that the file does not name
3 reactions and 4 genes.
The model file names no subsystems; reactions are grouped by the subsystem or pathway that their identifiers have in BiGG, VMH, KEGG or MetaCyc, so a group may be only a fragment of its pathway.

reaction | equation | compartment | EC | gene rule | PMID
L-alanine dehydrogenase | L-Alanine + H2O + NAD+ => H+ + NADH + Ammonium + Pyruvate | cytosol | 1.4.1.1 | SEED_fig_6666666_304744_peg_2389 | -
Ornithine transacetylase | N2-Acetyl-L-ornithine + L-Glutamate <=> N-Acetyl-L-glutamate + Ornithine | cytosol | 2.3.1.35 | SEED_fig_6666666_304744_peg_3667 or SEED_fig_6666666_304744_peg_924 | -
Phenylacetate-CoA ligase (hydroxyphenylacetate) | ATP + CoA + 4-Hydroxyphenylacetate => AMP + Diphosphate + 4 Hydroxyphenylacetyl CoA C29H42N7O18P3S | cytosol | 6.2.1.- | SEED_fig_6666666_304744_peg_1629 | -

Genes: SEED_fig_6666666_304744_peg_2389, SEED_fig_6666666_304744_peg_3667, SEED_fig_6666666_304744_peg_924, SEED_fig_6666666_304744_peg_1629